# Triacylglycerol Degradation TG(22:1(13Z)/16:0/18:2(9Z,12Z)) (SMP0014057, PW014921)

Organism: Arabidopsis thaliana
Category: Metabolic

## Reactions
1. Water + TG(22:1(13Z)/16:0/18:2(9Z,12Z)) => Linoleic acid + Hydrogen Ion + DG(22:1(13Z)/16:0/0:0); catalyst: triacylglycerol lipase (SDP1); EC 3.1.1.3
2. Water + DG(22:1(13Z)/16:0/0:0) => Hydrogen Ion + MG(0:0/16:0/0:0) + Erucic acid; catalyst: diglyceride lipase (?); EC 3.1.1.34/3.1.1.79
3. MG(0:0/16:0/0:0) => MG(16:0/0:0/0:0); spontaneous
4. Water + MG(16:0/0:0/0:0) => Glycerol + Palmitic acid + Hydrogen Ion; catalyst: acylhydrolase (DSEL); EC 3.1.1.23
5. Glycerol + Adenosine triphosphate <=> Adenosine diphosphate + Hydrogen Ion + Glycerol 3-phosphate; catalyst: glycerol kinase (NHO1); EC 2.7.1.30
6. Transport: Glycerol 3-phosphate [Cytosol] => Glycerol 3-phosphate [Mitochondrial Inner Membrane]; transporter: glycerol 3-phosphate transporter (?)
7. Glycerol 3-phosphate + an electron-transfer quinone => Glycerone phosphate + electron-transfer quinol; catalyst: glycerol-3-phosphate dehydrogenase (SDP6); EC 1.1.5.3

## Linked pathways
diacylglycerol and triacylglycerol biosynthesis via TG(22:1(13Z)/16:0/18:2(9Z,12Z))

## Proteins
glycerol kinase (NHO1, Q9M8L4); acylhydrolase (DSEL, O49523); glycerol 3-phosphate transporter (?, Z0Z000); glycerol-3-phosphate dehydrogenase (SDP6, Q9SS48); diglyceride lipase (?, Z0Z000); triacylglycerol lipase (SDP1, Q9LZA6)

## Metabolites
Adenosine diphosphate; Adenosine triphosphate; DG(22:1(13Z)/16:0/0:0); Erucic acid; Glycerol; Glycerol 3-phosphate; Glycerone phosphate; Hydrogen Ion; Linoleic acid; MG(0:0/16:0/0:0); MG(16:0/0:0/0:0); Palmitic acid; TG(22:1(13Z)/16:0/18:2(9Z,12Z)); Water; an electron-transfer quinone; electron-transfer quinol

## Description
In higher plants, the primary seed storage reserve is triacylglycerol rather than carbohydrates. Thus, triacylglycerol degradation is an important pathway from which plants obtain energy for growth. First, triacylglycerol lipase, an enzyme localized to the oil body (storage vacuole) membrane, catalyzes the conversion of a triglyceride into a 1,2-diglyceride. Second, the predicted enzyme diglyceride lipase (coloured orange in the image) is theorized to catalyze the conversion of a 1,2-diglyceride iinto a 2-acylglycerol. Third, a 2-acylglycerol is spontaneously converted into a 1-monoglyceride. Fourth, acylhydrolase catalyzes the conversion of a 1-monoglyceride into glycerol. Fifth, glycerol kinase catalyzes the conversion of glycerol into glycerol 3-phosphate. Sixth, glycerol-3-phosphate dehydrogenase (coloured dark green in the image), localized to the mitochondrial inner membrane, catalyzes the conversion of glycerol 3-phosphate into glycerone phosphate.

## References
PMID 22303259, PMID 21477884, PMID 14756771, PMID 12586344